Organism: Mus musculus
Category: Metabolic

Summary
A triglyceride (TG, triacylglycerol, TAG, or triacylglyceride) is an ester derived from glycerol and three fatty acids. Triglycerides are the main constituents of body fat in humans and other animals, as well as vegetable fat. They are also present in the blood to enable the bidirectional transference of adipose fat and blood glucose from the liver, and are a major component of human skin oils (Wikipedia). De novo biosynthesis of triglycerides is also known as the phosphatidic acid pathway, and it is mainly associated with the liver and adipose tissue. All membrane-localized enzymes are coloured dark green in the image. First, dihydroxyacetone phosphate (or glycerone phosphate) from glycolysis is used by the cytosolic enzyme glycerol-3-phosphate dehydrogenase [NAD(+)] to synthesize sn-glycerol 3-phosphate. Second, the mitochondrial outer membrane enzyme glycerol-3-phosphate acyltransferase esterifies an acyl-group to the sn-1 position of sn-glycerol 3-phosphate to form 1-acyl-sn-glycerol 3-phosphate (lysophosphatidic acid or LPA). The next three steps are localized to the endoplasmic reticulum membrane. The enzyme 1-acyl-sn-glycerol-3-phosphate acyltransferase converts LPA into phosphatidic acid (1,2-diacyl-sn-glycerol 3-phosphate) by esterifying an acyl-group to the sn-2 position of the glycerol backbone. Next, magnesium-dependent phosphatidate phosphatase catalyzes the conversion of phosphatidic acid into diacylglycerol. Last, the enzyme diacylglycerol O-acyltransferase synthesizes triacylglycerol from diacylglycerol and a fatty acyl-CoA.

Reactions
1. NADH + Dihydroxyacetone phosphate + Hydrogen Ion => NAD + Glycerol 3-phosphate; catalyst: Glycerol-3-phosphate dehydrogenase [NAD(+)], cytoplasmic (Gpd1)
2. Meadoyl-CoA + Glycerol 3-phosphate => Coenzyme A + LPA(20:3(5Z,8Z,11Z)/0:0); catalyst: Glycerol-3-phosphate acyltransferase 1, mitochondrial (Gpam)
3. Transport: LPA(20:3(5Z,8Z,11Z)/0:0) [Mitochondrial Outer Membrane] => LPA(20:3(5Z,8Z,11Z)/0:0) [Endoplasmic Reticulum Membrane]
4. Docosahexaenoyl-CoA + LPA(20:3(5Z,8Z,11Z)/0:0) => Coenzyme A + PA(20:3(5Z,8Z,11Z)/22:6(4Z,7Z,10Z,13Z,16Z,19Z)); catalyst: 1-acyl-sn-glycerol-3-phosphate acyltransferase beta (Agpat2)
5. PA(20:3(5Z,8Z,11Z)/22:6(4Z,7Z,10Z,13Z,16Z,19Z)) + Water => DG(20:3(5Z,8Z,11Z)/22:6(4Z,7Z,10Z,13Z,16Z,19Z)/0:0) + Phosphate; catalyst: Phosphatidate phosphatase LPIN1 (Lpin1)
6. DG(20:3(5Z,8Z,11Z)/22:6(4Z,7Z,10Z,13Z,16Z,19Z)/0:0) + Docosahexaenoyl-CoA => Coenzyme A + TG(20:3(5Z,8Z,11Z)/22:6(4Z,7Z,10Z,13Z,16Z,19Z)/22:6(4Z,7Z,10Z,13Z,16Z,19Z)); catalyst: Diacylglycerol O-acyltransferase 1 (Dgat1)

Linked pathways
Glycolysis via Dihydroxyacetone phosphate

Proteins
Diacylglycerol O-acyltransferase 1 (Dgat1, Q9Z2A7); Glycerol-3-phosphate acyltransferase 1, mitochondrial (Gpam, Q61586); Phosphatidate phosphatase LPIN1 (Lpin1, Q91ZP3); 1-acyl-sn-glycerol-3-phosphate acyltransferase beta (Agpat2, Q8K3K7); Glycerol-3-phosphate dehydrogenase [NAD(+)], cytoplasmic (Gpd1, P13707)

Metabolites
Coenzyme A; DG(20:3(5Z,8Z,11Z)/22:6(4Z,7Z,10Z,13Z,16Z,19Z)/0:0); Dihydroxyacetone phosphate; Docosahexaenoyl-CoA; Glycerol 3-phosphate; Hydrogen Ion; LPA(20:3(5Z,8Z,11Z)/0:0); Meadoyl-CoA; NAD; NADH; PA(20:3(5Z,8Z,11Z)/22:6(4Z,7Z,10Z,13Z,16Z,19Z)); Phosphate; TG(20:3(5Z,8Z,11Z)/22:6(4Z,7Z,10Z,13Z,16Z,19Z)/22:6(4Z,7Z,10Z,13Z,16Z,19Z)); Water

Pathway: De Novo Triacylglycerol Biosynthesis TG(20:3(5Z,8Z,11Z)/22:6(4Z,7Z,10Z,13Z,16Z,19Z)/22:6(4Z,7Z,10Z,13Z,16Z,19Z)) (SMP0067943, PW068953)